chondroitin sulfate biosynthesis (late stages) in an organism or community that the file does not name
Subsystem of iHsaEC21_clean (MSBIDynamics/HMPV-Host-VBOF), a genome-scale metabolic model of an organism or community that the file does not name. It holds 4 reactions and 9 genes.
The model file names no subsystems; reactions are grouped by the subsystem or pathway that their identifiers have in BiGG, VMH, KEGG or MetaCyc, so a group may be only a fragment of its pathway.

- a [chondroitin] containing beta-D-glucuronate + 3'-Phosphoadenylyl sulfate <-> a [chondroitin-sulfate] containing 2-O-sulfo-beta-D-glucuronate + Adenosine 3',5'-bisphosphate + H+ in the CCO-CYTOSOL. RXN-11560 (EC 2.8.2.-), encoded by UST.
- a [chondroitin-sulfate] containing 4-O-sulfo-N-acetylgalactosamine + 3'-Phosphoadenylyl sulfate <-> a [chondroitin-sulfate] containing 4,6-di-O-sulfo-N-acetyl-D-galactosamine + Adenosine 3',5'-bisphosphate + H+ in the CCO-CYTOSOL. RXN-7954 (EC 2.8.2.33), encoded by CHST15.
- a [chondroitin] containing N-acetyl-galactosamine + 3'-Phosphoadenylyl sulfate <-> a [chondroitin-sulfate] containing 6-O-sulfo-N-acetylgalactosamine + Adenosine 3',5'-bisphosphate + H+ in the CCO-CYTOSOL. CHONDROITIN-6-SULFOTRANSFERASE-RXN (EC 2.8.2.17), encoded by CHST1 or CHST2 or CHST3 or CHST7.
- a [chondroitin] containing N-acetyl-galactosamine + 3'-Phosphoadenylyl sulfate <-> a [chondroitin-sulfate] containing 4-O-sulfo-N-acetylgalactosamine + Adenosine 3',5'-bisphosphate + H+ in the CCO-CYTOSOL. CHONDROITIN-4-SULFOTRANSFERASE-RXN (EC 2.8.2.5), encoded by CHST11 or CHST12 or CHST13. Rhea 16102; KEGG R02180.